De Novo Triacylglycerol Biosynthesis TG(20:1(11Z)/22:0/22:5(7Z,10Z,13Z,16Z,19Z)) (SMP0091705, PW092726)

Organism: Rattus norvegicus
Category: Metabolic
Propagated by homology from PW023534

Reactions:
1. NADH + Dihydroxyacetone phosphate + Hydrogen Ion => NAD + Glycerol 3-phosphate; catalysed by Glycerol-3-phosphate dehydrogenase [NAD(+)], cytoplasmic (Gpd1l)
2. Gondoyl-CoA + Glycerol 3-phosphate => Coenzyme A + LPA(20:1(11Z)/0:0); catalysed by Glycerol-3-phosphate acyltransferase 2, mitochondrial (Gpat2)
3. Transport: LPA(20:1(11Z)/0:0) [Mitochondrial Outer Membrane] => LPA(20:1(11Z)/0:0) [Endoplasmic Reticulum Membrane]
4. LPA(20:1(11Z)/0:0) + Docosanoyl-CoA => Coenzyme A + PA(20:1(11Z)/22:0); catalysed by 1-acylglycerol-3-phosphate O-acyltransferase 1
5. Water + PA(20:1(11Z)/22:0) => DG(20:1(11Z)/22:0/0:0) + Phosphate; catalysed by Lipin 2
6. Clupanodonoyl-CoA + DG(20:1(11Z)/22:0/0:0) => TG(20:1(11Z)/22:0/22:5(7Z,10Z,13Z,16Z,19Z)) + Coenzyme A; catalysed by Diacylglycerol O-acyltransferase (Dgat1)

Linked pathways:
Glycolysis via Dihydroxyacetone phosphate

Proteins:
Glycerol-3-phosphate dehydrogenase [NAD(+)] (Gpd1l, D3ZAP9); Glycerol-3-phosphate acyltransferase 2, mitochondrial (Gpat2, D3ZI76); 1-acylglycerol-3-phosphate O-acyltransferase 1; Lipin 2; Diacylglycerol O-acyltransferase 1 (Dgat1, Q9ERM3)

Metabolites:
Clupanodonoyl-CoA; Coenzyme A; DG(20:1(11Z)/22:0/0:0); Dihydroxyacetone phosphate; Docosanoyl-CoA; Glycerol 3-phosphate; Gondoyl-CoA; Hydrogen Ion; LPA(20:1(11Z)/0:0); NAD; NADH; PA(20:1(11Z)/22:0); Phosphate; TG(20:1(11Z)/22:0/22:5(7Z,10Z,13Z,16Z,19Z)); Water

Summary:
A triglyceride (TG, triacylglycerol, TAG, or triacylglyceride) is an ester derived from glycerol and three fatty acids. Triglycerides are the main constituents of body fat in humans and other animals, as well as vegetable fat. They are also present in the blood to enable the bidirectional transference of adipose fat and blood glucose from the liver, and are a major component of human skin oils (Wikipedia). De novo biosynthesis of triglycerides is also known as the phosphatidic acid pathway, and it is mainly associated with the liver and adipose tissue. All membrane-localized enzymes are coloured dark green in the image. First, dihydroxyacetone phosphate (or glycerone phosphate) from glycolysis is used by the cytosolic enzyme glycerol-3-phosphate dehydrogenase [NAD(+)] to synthesize sn-glycerol 3-phosphate. Second, the mitochondrial outer membrane enzyme glycerol-3-phosphate acyltransferase esterifies an acyl-group to the sn-1 position of sn-glycerol 3-phosphate to form 1-acyl-sn-glycerol 3-phosphate (lysophosphatidic acid or LPA). The next three steps are localized to the endoplasmic reticulum membrane. The enzyme 1-acyl-sn-glycerol-3-phosphate acyltransferase converts LPA into phosphatidic acid (1,2-diacyl-sn-glycerol 3-phosphate) by esterifying an acyl-group to the sn-2 position of the glycerol backbone. Next, magnesium-dependent phosphatidate phosphatase catalyzes the conversion of phosphatidic acid into diacylglycerol. Last, the enzyme diacylglycerol O-acyltransferase synthesizes triacylglycerol from diacylglycerol and a fatty acyl-CoA.